One subsystem of AGORA2 Enterococcus faecium E1576, a genome-scale metabolic model of Enterococcus faecium E1576, version 2.01: 4 reactions and 5 genes.

1. Erythrose 4-phosphate dehydrogenase, EC 1.2.1.72
   D-Erythrose 4-phosphate + Water + Nicotinamide adenine dinucleotide ⇌ 4-Phospho-D-erythronate + 2 proton + Nicotinamide adenine dinucleotide - reduced  (cytosol)
   Genes: 1138899.3.1508.peg or 1138899.3.172.peg

2. Erythronate 4-phosphate (4per) dehydrogenase, EC 1.1.1.290
   4-Phospho-D-erythronate + Nicotinamide adenine dinucleotide ⇌ proton + Nicotinamide adenine dinucleotide - reduced + 2-Oxo-3-hydroxy-4-phosphobutanoate  (cytosol)
   Genes: 1138899.3.1745_4.peg or 1138899.3.1939_4.peg

3. Pyridoxine biosynthesis glutamine amidotransferase, EC 2.4.2.-
   Glyceraldehyde 3-phosphate + L-glutamine + D-ribulose 5-phosphate(2-) → L-glutamate + 3 Water + proton + hydrogenphosphate + Pyridoxal 5-phosphate  (cytosol)

4. Pyridoxal Kinase, EC 2.7.1.35
   ATP + Pyridoxal → ADP + proton + Pyridoxal 5-phosphate  (cytosol)
   Genes: 1138899.3.723_12.peg

Subsystem: Vitamin B6 metabolism